One subsystem of AGORA2 Bacillus thuringiensis serovar thuringiensis str T01001, a genome-scale metabolic model of Bacillus thuringiensis serovar thuringiensis str T01001, version 2.01: 42 reactions and 44 genes.

- 2-methylbutanoyl-CoA(4-) + dihydrolipoamide ⇌ S-(2-Methylbutanoyl)-dihydrolipoamide + CoA in the cytosol. (S)-2-methylbutanoyl-CoA:enzyme N6-(dihydrolipoyl)lysine S-(2-methylbutanoyl)transferase (EC 2.3.1.168), encoded by g.2101.peg.5953.
- dihydrolipoamide + Isovaleryl-CoA ⇌ S-(2-Methylbutanoyl)-dihydrolipoamide + CoA in the cytosol. 3-methylbutanoyl-CoA:enzyme N6-(dihydrolipoyl)lysine (EC 2.3.1.168), encoded by g.2101.peg.5953.
- 2-Methyl-1-hydroxybutyl-TPP + lipoamide ⇌ S-(2-Methylbutanoyl)-dihydrolipoamide + Thiamine diphosphate in the cytosol. LPAMMBT2 (EC 1.2.4.4), encoded by g.2101.peg.5626 and g.2101.peg.5526.
- 3-methyl-2-oxobutanoate + H+ + Thiamine diphosphate → 2-Methyl-1-hydroxypropyl-TPP + CO2 in the cytosol. Branched-chain alpha-keto acid dehydrogenase, E1 component, beta subunit (EC 1.2.4.4), encoded by g.2101.peg.5526 and g.2101.peg.5626.
- 2-Methyl-1-hydroxypropyl-TPP + lipoamide ⇌ S-(2-Methylpropanoyl)-dihydrolipoamide + Thiamine diphosphate in the cytosol. LPAMMPT (EC 1.2.4.4), encoded by g.2101.peg.5526 and g.2101.peg.5626.
- dihydrolipoamide + isobutyryl-CoA(4-) ⇌ S-(2-Methylpropanoyl)-dihydrolipoamide + CoA in the cytosol. 2-methylpropanoyl-coa[c]:enzyme N6-(dihydrolipoyl)lysine (EC 2.3.1.168), encoded by g.2101.peg.5953.
- 3-methyl-2-oxopentanoate + H+ + Thiamine diphosphate → 2-Methyl-1-hydroxybutyl-TPP + CO2 in the cytosol. 3 methyl 2 oxopentanoate decarboxylase (EC 1.2.4.4), encoded by g.2101.peg.5526 and g.2101.peg.5626.
- 4-methyl-2-oxopentanoate + H+ + Thiamine diphosphate → 3-Methyl-1-hydroxybutyl-TPP + CO2 in the cytosol. 4-methyl-2-oxopentanoate decarboxylase (EC 1.2.4.4), encoded by g.2101.peg.5626 and g.2101.peg.5526.
- 3-Methyl-1-hydroxybutyl-TPP + lipoamide ⇌ S-(3-Methylbutanoyl)-dihydrolipoamide + Thiamine diphosphate in the cytosol. LPAMMBT (EC 1.2.4.4), encoded by g.2101.peg.5626 and g.2101.peg.5526.
- 2-Oxobutanoate + Hydroxy ethyl Thiamin diphosphate ⇌ (S)-2-Aceto-2-hydroxybutanoate + Thiamine diphosphate in the cytosol. (S)-2-Aceto-2-hydroxybutanoate pyruvate-lyase (carboxylating) (EC 2.2.1.6), encoded by 527025.3.3115_7.peg or 527025.3.3116_6.peg or 527025.3.3441_6.peg or 527025.3.3442_7.peg.
- (S)-2-Aceto-2-hydroxybutanoate ⇌ (R)-3-Hydroxy-3-methyl-2-oxopentanoate in the cytosol. (S)-2-Aceto-2-hydroxybutanoate isomerase (EC 1.1.1.86, 5.4.99.3), encoded by (g.2101.peg.2087 or g.2101.peg.2529) or (g.2101.peg.2087 or g.2101.peg.2529).
- (R)-2,3-Dihydroxy-3-methylpentanoate + NADP+ ⇌ (R)-3-Hydroxy-3-methyl-2-oxopentanoate + H+ + NADPH in the cytosol. (R)-2,3-Dihydroxy-3-methylpentanoate:NADP+ oxidoreductase (EC 1.1.1.86), encoded by (g.2101.peg.2087 or g.2101.peg.2529) or (g.2101.peg.2529 or g.2101.peg.2087).
- (S)-2-Aceto-2-hydroxybutanoate + H+ + NADPH ⇌ (R)-2,3-Dihydroxy-3-methylpentanoate + NADP+ in the cytosol. ketol-acid reductoisomerase (2-Acetolactate) (EC 1.1.1.86), encoded by 527025.3.3114.peg or 527025.3.3443.peg.
- (R)-2,3-Dihydroxy-3-methylpentanoate → 3-methyl-2-oxopentanoate + H2O in the cytosol. Dihydroxy-acid dehydratase (2,3-dihydroxy-3-methylpentanoate) (EC 4.2.1.9), encoded by 527025.3.3444.peg.
- 2-Oxoglutarate + L-isoleucine ⇌ 3-methyl-2-oxopentanoate + L-glutamate in the cytosol. Isoleucine Transaminase (EC 2.6.1.42), encoded by 527025.3.3117_18.peg or 527025.3.3440_18.peg.
- 2-Oxoglutarate + L-leucine ⇌ 4-methyl-2-oxopentanoate + L-glutamate in the cytosol. Leucine Transaminase (EC 2.6.1.42, 2.6.1.6, 2.6.1.67), encoded by 527025.3.3117_18.peg or 527025.3.3440_18.peg.
- 2-Oxoglutarate + L-valine ⇌ 3-methyl-2-oxobutanoate + L-glutamate in the cytosol. Valine Transaminase (EC 2.6.1.42, 2.6.1.6), encoded by 527025.3.3117_18.peg or 527025.3.3440_18.peg.
- 3-Carboxy-3-hydroxy-4-methylpentanoate + CoA + H+ ⇌ 3-methyl-2-oxobutanoate + Acetyl-CoA + H2O in the cytosol. 3-methyl-2-oxobutanoate synthase (EC 2.3.3.13, 4.1.3.12), encoded by 527025.3.3113.peg.
- H+ + Pyruvate + Thiamine diphosphate → CO2 + Hydroxy ethyl Thiamin diphosphate in the cytosol. pyruvatethiamin diphosphate acetaldehydetransferase (EC 2.2.1.6), encoded by 527025.3.peg.2374 or 527025.3.peg.3115 or 527025.3.peg.3116 or 527025.3.peg.3441 or 527025.3.peg.3442.
- (S)-2-Acetolactate + Thiamine diphosphate ⇌ Hydroxy ethyl Thiamin diphosphate + Pyruvate in the cytosol. 2-Acetolactate pyruvate-lyase (carboxylating) (EC 2.2.1.6), encoded by 527025.3.3115_7.peg or 527025.3.3116_6.peg or 527025.3.3441_6.peg or 527025.3.3442_7.peg.
- S-Acetyldihydrolipoamide + Thiamine diphosphate → Hydroxy ethyl Thiamin diphosphate + lipoamide in the cytosol. Lipoamide synthase (EC 1.2.4.1), encoded by g.2101.peg.5301 and g.2101.peg.5406.
- (S)-3-Hydroxyisobutyryl-CoA + H2O → 3-hydroxy-2-methylpropanoate + CoA + H+ in the cytosol. 3-hydroxyisobutyryl-CoA hydrolase (EC 3.1.2.4), encoded by g.2101.peg.3777 or g.2101.peg.3777.
- 3-hydroxy-2-methylpropanoate + NAD+ → 2-methyl-3-oxopropanoate + H+ + NADH in the cytosol. 3 hydroxyisobutyrate dehydrogenase (EC 1.1.1.31), encoded by g.2101.peg.3234 or g.2101.peg.2341 or g.2101.peg.3234.
- 2-methyl-3-oxopropanoate + CoA + NAD+ → CO2 + NADH + Propanoyl-CoA in the cytosol. methylmalonate-semialdehyde dehydrogenase (EC 1.2.1.27), encoded by g.2101.peg.3839.
- 2 2-methylbutanoyl-CoA(4-) + O2 → 2 2-methylcrotonoyl-CoA(4-) + 2 H2O in the cytosol. (S)-2-methylbutanoyl-CoA:oxygen 2,3-oxidoreductase (EC 1.3.8.1), encoded by g.2101.peg.32 or g.2101.peg.3497 or g.2101.peg.5323 or g.2101.peg.4835 or g.2101.peg.5216.
- FAD + Isovaleryl-CoA ⇌ 3-methylbut-2-enoyl-CoA(4-) + FADH2 in the cytosol. 3-Methylbutanoyl-CoA:(acceptor) 2,3-oxidoreductase (EC 1.3.8.4), encoded by g.2101.peg.3453.
- 3-methylbut-2-enoyl-CoA(4-) + ATP + Bicarbonate ⇌ trans-3-methylglutaconyl-CoA(5-) + ADP + H+ + phosphate in the cytosol. Methylcrotonyl-CoA carboxylase (EC 6.4.1.4), encoded by g.2101.peg.3440 and g.2101.peg.3118.
- Hydroxymethylglutaryl-CoA ⇌ trans-3-methylglutaconyl-CoA(5-) + H2O in the cytosol. (S)-3-Hydroxy-3-methylglutaryl-CoA hydro-lyase (EC 4.2.1.18), encoded by g.2101.peg.3227 or g.2101.peg.3227.
- 2 isobutyryl-CoA(4-) + O2 → 2 2-Methylprop-2-enoyl-CoA + 2 H2O in the cytosol. acyl-CoA dehydrogenase (Isobutiryl-CoA) (EC 1.3.8.1), encoded by g.2101.peg.5216 or g.2101.peg.5323 or g.2101.peg.4835 or g.2101.peg.3497 or g.2101.peg.32.
- (R)-2,3-Dihydroxy-3-methylbutanoate → 3-methyl-2-oxobutanoate + H2O in the cytosol. dihydroxy-acid dehydratase (2,3-dihydroxy-3-methylbutanoate) (EC 4.2.1.9), encoded by 527025.3.3444.peg.
- D-erythro-3-Methylmalate + NAD+ → 2-Oxobutanoate + CO2 + NADH in the cytosol. (2R,3S)-3-methylmalate:NAD+ oxidoreductase, encoded by 527025.3.3112.peg.
- 3-Carboxy-2-hydroxy-4-methylpentanoate + NAD+ ⇌ 3-Carboxy-4-methyl-2-oxopentanoate + H+ + NADH in the cytosol. 3-isopropylmalate dehydrogenase (EC 1.1.1.85), encoded by 527025.3.3112.peg.
- 3-Carboxy-4-methyl-2-oxopentanoate + H+ → 4-methyl-2-oxopentanoate + CO2 in the cytosol. 2-Oxo-4-methyl-3-carboxypentanoate decarboxylation (EC 1.1.1.85), no gene assigned.
- 3-Carboxy-2-hydroxy-4-methylpentanoate ⇌ 2-Isopropylmaleate + H2O in the cytosol. 3-isopropylmalate dehydratase (EC 4.2.1.33), encoded by 527025.3.3110_16.peg or 527025.3.3111_15.peg.
- 2-Isopropylmaleate + H2O ⇌ 3-Carboxy-3-hydroxy-4-methylpentanoate in the cytosol. 2-isopropylmalate hydratase (EC 4.2.1.33), encoded by 527025.3.3110_16.peg or 527025.3.3111_15.peg.
- (R)-2,3-Dihydroxy-3-methylbutanoate + NADP+ ⇌ (S)-2-Acetolactate + H+ + NADPH in the cytosol. ketol-acid reductoisomerase (2,3-dihydroxy-3-methylbutanoate) (EC 1.1.1.86), encoded by 527025.3.3114.peg or 527025.3.3443.peg.
- (S)-2-Acetolactate ⇌ 2-Oxo-3-hydroxyisovalerate in the cytosol. (S)-2-Acetolactate isomerase (EC 5.4.99.3, 1.1.1.86), encoded by 527025.3.3114.peg or 527025.3.3443.peg.
- (R)-2,3-Dihydroxy-3-methylbutanoate + NADP+ ⇌ 2-Oxo-3-hydroxyisovalerate + H+ + NADPH in the cytosol. ketol-acid reductoisomerase (2,3-dihydroxy-3-methylbutanoate) (EC 1.1.1.86), encoded by 527025.3.3114.peg or 527025.3.3443.peg.
- H2O + L-leucine + NAD+ → 4-methyl-2-oxopentanoate + H+ + NADH + Ammonium in the cytosol. L-leucine:NAD+ oxidoreductase(deaminating) irreversible, encoded by 527025.3.peg.5765.
- H2O + L-isoleucine + NAD+ → 3-methyl-2-oxopentanoate + H+ + NADH + Ammonium in the cytosol. ile-L[c]:nad[c]+ oxidoreductase(deaminating) irreversible, encoded by 527025.3.peg.5765.
- 2-methylacetoacetyl-CoA(4-) + CoA → Acetyl-CoA + Propanoyl-CoA in the cytosol. 2-Methylacetyl-CoA thiolase (EC 2.3.1.16), encoded by (g.2101.peg.5972 or g.2101.peg.5499) or (g.2101.peg.2784 or g.2101.peg.4733 or g.2101.peg.1057).
- CoA + 3-oxopropanoate + NAD+ → Acetyl-CoA + CO2 + NADH in the cytosol. methylmalonate-semialdehyde dehydrogenase (malonic semialdehyde) (EC 1.2.1.27), encoded by g.2101.peg.3839.

Genes: g.2101.peg.2087, g.2101.peg.2529, g.2101.peg.5953, g.2101.peg.3777, g.2101.peg.5526, g.2101.peg.5626, 527025.3.3113.peg, 527025.3.3115_7.peg, 527025.3.3116_6.peg, 527025.3.3441_6.peg, 527025.3.3442_7.peg, 527025.3.peg.2374, 527025.3.peg.3115, 527025.3.peg.3116, 527025.3.peg.3441, 527025.3.peg.3442, g.2101.peg.32, g.2101.peg.3497, g.2101.peg.5323, g.2101.peg.4835, g.2101.peg.5216, g.2101.peg.3453, 527025.3.3114.peg, 527025.3.3443.peg, 527025.3.3444.peg, g.2101.peg.3234, g.2101.peg.2341, 527025.3.3117_18.peg, 527025.3.3440_18.peg, 527025.3.3112.peg, 527025.3.3110_16.peg, 527025.3.3111_15.peg, 527025.3.peg.5765, g.2101.peg.5301, g.2101.peg.5406, g.2101.peg.5972, g.2101.peg.5499, g.2101.peg.2784, g.2101.peg.4733, g.2101.peg.1057, g.2101.peg.3440, g.2101.peg.3118, g.2101.peg.3227, g.2101.peg.3839

Subsystem: Valine, leucine, and isoleucine metabolism